One subsystem of GCF_001421785 (apachecolab/GEM-Generation-Pipeline), a genome-scale metabolic model of an organism or community that the file does not name: 108 reactions and 4 genes.
The model file names no subsystems; reactions are grouped by the subsystem or pathway that their identifiers have in BiGG, VMH, KEGG or MetaCyc, so a group may be only a fragment of its pathway.

1. Acyl CoA dehydrogenase  acyl CoA dehydrogenase  oleicyl CoA   C181d9
   FAD + Octadecenoyl-CoA (n-C18:1CoA) <-> FADH2 + Trans cis octadeca 2 9 dienoyl CoA  (cytosol)

2. 3 hydroxyacyl CoA dehydratase  3 hydroxy  9Z  octadecenyl CoA
   S 3 hydroxy 9Z octadecenyl CoA <-> H2O + Trans cis octadeca 2 9 dienoyl CoA  (cytosol)
   Genes: WP_056423511.1

3. 3 hydroxyacyl CoA dehydratase  3 hydroxy  11Z  octadecenyl CoA
   3 hydroxy 11Z octadecenyl CoA <-> H2O + Trans cis octadeca 2 11 dienoyl CoA  (cytosol)
   Genes: WP_056423511.1

4. Acyl CoA dehydrogenase  vaccenyl CoA
   FAD + Vaccenyl coenzyme A <-> FADH2 + Trans cis octadeca 2 11 dienoyl CoA  (cytosol)

5. 3 hydroxyacyl CoA dehydratase  3 hydroxy  9Z  hexadecenyl CoA
   S 3 hydroxy 9Z hexadecenyl CoA <-> H2O + (E)-hexadec-2-enoyl-CoA  (cytosol)
   Genes: WP_056423511.1

6. Acyl CoA dehydrogenase  cis hexadec 9 enoyl CoA
   FAD + Hexadecenoyl-CoA (n-C16:1CoA) <-> FADH2 + (E)-hexadec-2-enoyl-CoA  (cytosol)

7. 3 hydroxyacyl CoA dehydratase  3 hydroxy  7Z  tetradecenyl CoA
   S 3 hydroxy 7Z tetradecenyl CoA <-> H2O + Trans cis tetradeca 2 7 dienoyl CoA  (cytosol)
   Genes: WP_056423511.1

8. Acyl CoA dehydrogenase  cis tetradec 7 enoyl CoA
   FAD + Tetradecenoyl-CoA (n-C14:1CoA) <-> FADH2 + Trans cis tetradeca 2 7 dienoyl CoA  (cytosol)

9. 3 hydroxyacyl CoA dehydratase  3 hydroxy  5Z  dodedecenyl CoA
   S 3 hydroxy 5Z dodedecenyl CoA <-> Trans cis dodedeca 2 5 dienoyl CoA + H2O  (cytosol)
   Genes: WP_056423511.1

10. Acyl CoA dehydrogenase  cis dodedec 5 enoyl CoA  C121d5
   Cis dodedec 5 enoyl CoA + FAD + H+ <-> Trans cis dodedeca 2 5 dienoyl CoA + FADH2  (cytosol)

11. 3 hydroxyacyl CoA dehydratase  3 hydroxy  7Z  hexadecenyl CoA
   S 3 hydroxy 7Z hexadecenyl CoA <-> H2O + Trans cis hexadeca 2 7 dienoyl CoA  (cytosol)
   Genes: WP_056423511.1

12. Acyl CoA dehydrogenase  cis hexadec 7 enoyl CoA
   FAD + Cis hexadec 7 enoyl CoA <-> FADH2 + Trans cis hexadeca 2 7 dienoyl CoA  (cytosol)

13. 3 hydroxyacyl CoA dehydratase  3 hydroxy  5Z  tetradecenyl CoA
   3-hydroxy-(5Z)-dodecenoyl-CoA <-> H2O + Trans cis tetradeca 2 5 dienoyl CoA  (cytosol)
   Genes: WP_056423511.1

14. Acyl CoA dehydrogenase  cis tetradec 5 enoyl CoA
   FAD + Cis tetradec 5 enoyl CoATetradecenoyl CoA n C141d5CoA <-> FADH2 + Trans cis tetradeca 2 5 dienoyl CoA  (cytosol)

15. 3 hydroxyacyl CoA dehydratase  3 hydroxy  9Z 12Z  octadec dienyl CoA
   S 3 hydroxy 9Z 12Z octadecedienyl CoA <-> H2O + Trans cis cis octadeca 2 9 12 trienoyl CoA  (cytosol)
   Genes: WP_056423511.1

16. Acyl CoA dehydrogenase  linoleic coenzyme A
   FAD + Linoleic coenzyme A <-> FADH2 + Trans cis cis octadeca 2 9 12 trienoyl CoA + 2 H+  (cytosol)

17. 3 hydroxyacyl CoA dehydratase  3 hydroxy  7Z 10Z  hexadec dienyl CoA
   3-hydroxy-(7Z,10Z)-hexadecadienoyl-CoA <-> H2O + Trans cis cis hexadeca 2 7 10 trienoyl CoA  (cytosol)
   Genes: WP_056423511.1

18. Acyl CoA dehydrogenase  cis cis hexadec 7 10 dienoyl CoA
   FAD + Cis cis hexadec 7 10 dienoyl CoA <-> FADH2 + Trans cis cis hexadeca 2 7 10 trienoyl CoA  (cytosol)

19. 3 hydroxyacyl CoA dehydratase  3 hydroxy  5Z 8Z  tetradec dienyl CoA
   S 3 hydroxy 5Z 8Z tetradecedienyl CoA <-> H2O + Trans cis cis tetradec 2 5 8 trienoyl CoA  (cytosol)
   Genes: WP_056423511.1

20. Acyl CoA dehydrogenase  cis cis tetradec 5 8 dienoyl CoA
   FAD + Cis cis tetradec 5 8 dienoyl CoA <-> FADH2 + Trans cis cis tetradec 2 5 8 trienoyl CoA  (cytosol)

21. 3 hydroxyacyl CoA dehydratase  3 hydroxy  6Z  dodedecenyl CoA
   S 3 hydroxy 6Z dodedecenyl CoA <-> Trans cis dodedec 2 6 dienoyl CoA + H2O  (cytosol)
   Genes: WP_056423511.1

22. Fatty acid CoA ligase  octadecenoate transport via vectoral Co A coupling
   ATP [cytosol] + CoA [cytosol] + H+ [periplasm] + Vaccenic acid [periplasm] -> AMP [cytosol] + H+ [cytosol] + Diphosphate [cytosol] + Vaccenyl coenzyme A [cytosol]

23. Palmitoyl Coenzyme A Hydrolase
   H2O + Vaccenyl coenzyme A -> CoA + H+ + Vaccenic acid  (cytosol)
   Genes: WP_056424312.1

24. Fatty acid CoA ligase  linoleic acid transport via vectoral Co A coupling
   ATP [cytosol] + CoA [cytosol] + H+ [periplasm] + Linoleic acid (all cis C18:2) n-6 [periplasm] -> AMP [cytosol] + H+ [cytosol] + Linoleic coenzyme A [cytosol] + Diphosphate [cytosol]

25. Linoleoyl-CoA hydrolase (18:2(9Z,12Z)), EC 3.1.2.2
   H2O + Linoleic coenzyme A -> CoA + H+ + Linoleic acid (all cis C18:2) n-6  (cytosol)
   Genes: WP_056424312.1

26. Fatty acid  CoA ligase  nonanoic acid transport via vectoral Co A coupling
   ATP [cytosol] + CoA [cytosol] + H+ [periplasm] + Nonanoate [periplasm] -> AMP [cytosol] + H+ [cytosol] + Nonanoyl CoA [cytosol] + Diphosphate [cytosol]

27. Acyl CoA dehydrogenase  nonanoyl CoA
   FAD + Nonanoyl CoA <-> FADH2 + Nona 2 enoyl CoA + 2 H+  (cytosol)

28. 3 hydroxyacyl CoA dehydratase  3 hydroxynonanoyl CoA
   H2O + Nona 2 enoyl CoA <-> 3 Hydroxynonanoyl CoA  (cytosol)
   Genes: WP_056423511.1

29. 3 hydroxyacyl CoA dehydrogenase  3 oxononaryl CoA
   3 Hydroxynonanoyl CoA + NAD+ -> 3 Oxononanoyl CoA + H+ + NADH  (cytosol)

30. Acetyl CoA C acyltransferase  3 oxononaryl CoA
   3 Oxononanoyl CoA + CoA -> Acetyl-CoA + Heptanoyl-COA  (cytosol)
   Genes: WP_056425533.1

31. Acyl CoA dehydrogenase  heptanoyl CoA
   FAD + Heptanoyl-COA + 2 H+ <-> FADH2 + Hep 2 enoyl CoA  (cytosol)

32. 3 hydroxyacyl CoA dehydratase  3 hydroxyheptanoyl CoA
   H2O + Hep 2 enoyl CoA <-> 3 Hydroxyheptanoyl CoA  (cytosol)
   Genes: WP_056423511.1

33. 3 hydroxyacyl CoA dehydrogenase   3 oxoheptaryl CoA
   3 Hydroxyheptanoyl CoA + NAD+ -> 3 oxoheptanoyl CoA + H+ + NADH  (cytosol)

34. Acetyl CoA C acyltransferase  3 oxoheptaryl CoA
   3 oxoheptanoyl CoA + CoA -> Acetyl-CoA + Pentanoyl-CoA  (cytosol)
   Genes: WP_056425533.1

35. Fatty acid CoA thioesterase  pentanoate
   H2O + Pentanoyl-CoA -> CoA + H+ + Pentanoate  (cytosol)
   Genes: WP_056424312.1

36. Fatty acid  CoA ligase  pentanoate
   ATP + CoA + Pentanoate -> AMP + Diphosphate + Pentanoyl-CoA  (cytosol)

37. Fatty acid CoA thioesterase  heptanoate
   H2O + Heptanoyl-COA -> CoA + H+ + Heptanoate  (cytosol)
   Genes: WP_056424312.1

38. Acyl-CoA synthetase (7:0)
   ATP + CoA + Heptanoate -> AMP + Heptanoyl-COA + Diphosphate  (cytosol)

39. Fatty acid CoA thioesterase  nonanoate
   H2O + Nonanoyl CoA -> CoA + H+ + Nonanoate  (cytosol)
   Genes: WP_056424312.1

40. Fatty acid  CoA ligase  nonanoic acid
   ATP + CoA + Nonanoate -> AMP + Nonanoyl CoA + Diphosphate  (cytosol)

41. Fatty acid  CoA ligase  Phenyl decanoate transport via vectoral Co A coupling
   ATP [cytosol] + CoA [cytosol] + H+ [periplasm] + 10 Phenyldecanoic acid [periplasm] -> AMP [cytosol] + H+ [cytosol] + Phenyl Decanoyl CoA Phe C100CoA [cytosol] + Diphosphate [cytosol]

42. Acyl CoA dehydrogenase  Phenyldecanoyl CoA
   FAD + Phenyl Decanoyl CoA Phe C100CoA + 2 H+ <-> FADH2 + Phenyl deca 2 enoyl CoA  (cytosol)
   Genes: WP_056425901.1

43. 3 hydroxyacyl CoA dehydratase  3 hydroxyphenyldecanoyl CoA
   H2O + Phenyl deca 2 enoyl CoA <-> 3 Hydroxyphenyldecanoyl CoA  (cytosol)
   Genes: WP_056423511.1

44. 3 hydroxyacyl CoA dehydrogenase  3 oxophenydecanoyl CoA
   3 Hydroxyphenyldecanoyl CoA + NAD+ -> 3 Oxophenyldecanoyl CoA + H+ + NADH  (cytosol)

45. Acetyl CoA C acyltransferase  3 oxophenyldecanoyl CoA
   3 Oxophenyldecanoyl CoA + CoA -> Acetyl-CoA + Phenyl Octanoyl CoA Phe C80CoA  (cytosol)

46. Acyl CoA dehydrogenase  Phenyloctanoyl CoA
   FAD + Phenyl Octanoyl CoA Phe C80CoA + 2 H+ <-> FADH2 + Phenyl octa 2 enoyl CoA  (cytosol)
   Genes: WP_056425901.1

47. 3 hydroxyacyl CoA dehydratase  3 hydroxyphenyloctanoyl CoA
   H2O + Phenyl octa 2 enoyl CoA <-> 3 Hydroxyphenyloctanoyl CoA  (cytosol)
   Genes: WP_056423511.1

48. 3 hydroxyacyl CoA dehydrogenase  3 oxophenyoctanoyl CoA
   3 Hydroxyphenyloctanoyl CoA + NAD+ -> 3 Oxophenyloctanoyl CoA + H+ + NADH  (cytosol)

49. Acetyl CoA C acyltransferase  3 oxophenyloctanoyl CoA
   3 Oxophenyloctanoyl CoA + CoA -> Acetyl-CoA + Phenyl Hexanoyl CoA Phe C160CoA  (cytosol)

50. Acyl CoA dehydrogenase  Phenylhexanoyl CoA
   FAD + Phenyl Hexanoyl CoA Phe C160CoA + 2 H+ <-> FADH2 + Phenyl hexa 2 enoyl CoA  (cytosol)
   Genes: WP_056425901.1

51. 3 hydroxyacyl CoA dehydratase  3 hydroxyphenylhexanoyl CoA
   H2O + Phenyl hexa 2 enoyl CoA <-> 3 Hydroxyphenylhexanoyl CoA  (cytosol)
   Genes: WP_056423511.1

52. 3 hydroxyacyl CoA dehydrogenase  3 oxophenyhexanoyl CoA
   3 Hydroxyphenylhexanoyl CoA + NAD+ -> 3 Oxophenylhexanoyl CoA + H+ + NADH  (cytosol)

53. Acetyl CoA C acyltransferase  3 oxophenylhexanoyl CoA
   3 Oxophenylhexanoyl CoA + CoA -> Acetyl-CoA + 4 Phenyl butyryl CoA Phe C4CoA  (cytosol)

54. Acyl CoA dehydrogenase  Phenylbutyryl CoA
   FAD + 4 Phenyl butyryl CoA Phe C4CoA + 2 H+ <-> FADH2 + 4 Phenyl but 2 enoyl CoA  (cytosol)
   Genes: WP_056425901.1

55. 3 hydroxyacyl CoA dehydratase  3 hydroxyphenylbutyryl CoA
   H2O + 4 Phenyl but 2 enoyl CoA <-> 3 Hydroxyphenylbutanoyl CoA  (cytosol)
   Genes: WP_056423511.1

56. 3 hydroxyacyl CoA dehydrogenase  3 oxophenybutyryl CoA
   3 Hydroxyphenylbutanoyl CoA + NAD+ -> 3 Oxophenylbutanoyl CoA + H+ + NADH  (cytosol)

57. Acetyl CoA C acyltransferase  3 oxophenylbutyryl CoA
   3 Oxophenylbutanoyl CoA + CoA -> Acetyl-CoA + Phenylacetyl-CoA  (cytosol)

58. Fatty acid  CoA ligase  Phenyl nonanoate transport via vectoral Co A coupling
   ATP [cytosol] + CoA [cytosol] + H+ [periplasm] + 9 Phenylnonanoic acid [periplasm] -> AMP [cytosol] + H+ [cytosol] + Phenyl nonanoyl CoA Phe C90CoA [cytosol] + Diphosphate [cytosol]

59. Acyl CoA dehydrogenase  Phenylnonanoyl CoA
   FAD + Phenyl nonanoyl CoA Phe C90CoA + 2 H+ <-> FADH2 + Phenyl nona 2 enoyl CoA  (cytosol)
   Genes: WP_056425901.1

60. 3 hydroxyacyl CoA dehydratase  3 hydroxyphenylnonanoyl CoA
   H2O + Phenyl nona 2 enoyl CoA <-> 3 Hydroxyphenylnonanoyl CoA  (cytosol)
   Genes: WP_056423511.1

61. 3 hydroxyacyl CoA dehydrogenase  3 oxophenynonanoyl CoA
   3 Hydroxyphenylnonanoyl CoA + NAD+ -> 3 Oxophenylnonanoyl CoA + H+ + NADH  (cytosol)

62. Acetyl CoA C acyltransferase  3 oxophenylnonanoyl CoA
   3 Oxophenylnonanoyl CoA + CoA -> Acetyl-CoA + Phenyl Heptanoyl CoA Phe C70CoA  (cytosol)

63. Acyl CoA dehydrogenase  Phenylheptanoyl CoA
   FAD + Phenyl Heptanoyl CoA Phe C70CoA + 2 H+ <-> FADH2 + Phenyl hepta 2 enoyl CoA  (cytosol)
   Genes: WP_056425901.1

64. 3 hydroxyacyl CoA dehydratase  3 hydroxyphenylheptanoyl CoA
   H2O + Phenyl hepta 2 enoyl CoA <-> 3 Hydroxyphenylheptanoyl CoA  (cytosol)
   Genes: WP_056423511.1

65. 3 hydroxyacyl CoA dehydrogenase  3 oxophenyheptanoyl CoA
   3 Hydroxyphenylheptanoyl CoA + NAD+ -> 3 Oxophenylheptanoyl CoA + H+ + NADH  (cytosol)

66. Acetyl CoA C acyltransferase  3 oxophenylheptanoyl CoA
   3 Oxophenylheptanoyl CoA + CoA -> Acetyl-CoA + Phenyl Pentanoyl CoA Phe C50CoA  (cytosol)

67. Acyl CoA dehydrogenase  Phenylpentanoyl CoA
   FAD + Phenyl Pentanoyl CoA Phe C50CoA + 2 H+ <-> FADH2 + Phenyl pent 2 enoyl CoA  (cytosol)
   Genes: WP_056425901.1

68. 3 hydroxyacyl CoA dehydratase  3 hydroxyphenylpentanoyl CoA
   H2O + Phenyl pent 2 enoyl CoA <-> 3 Hydroxyphenylpentanoyl CoA  (cytosol)
   Genes: WP_056423511.1

69. 3 hydroxyacyl CoA dehydrogenase  3 oxophenypentanoyl CoA
   3 Hydroxyphenylpentanoyl CoA + NAD+ -> 3 Oxophenylpentanoyl CoA + H+ + NADH  (cytosol)

70. Acetyl CoA C acyltransferase  3 oxophenylpentaoyl CoA
   3 Oxophenylpentanoyl CoA + CoA -> Acetyl-CoA + 3 Phenyl propionyl CoA Phe C30 CoA  (cytosol)

71. Acyl CoA dehydrogenase  Phenylpropionyl CoA
   FAD + 3 Phenyl propionyl CoA Phe C30 CoA + 2 H+ <-> Cinnamoyl CoA + FADH2  (cytosol)
   Genes: WP_056425901.1

72. Cinnamoyl CoA Hydrolase
   Cinnamoyl CoA + H2O -> Trans-Cinnamate + CoA + H+  (cytosol)

73. Fatty acid  CoA ligase  6 acetylthiohexanoate transport via vectoral Co A coupling
   6 acetylthiohexanoic acid [periplasm] + ATP [cytosol] + CoA [cytosol] + H+ [periplasm] -> 6 Acetylthiohexanoyl CoA [cytosol] + AMP [cytosol] + H+ [cytosol] + Diphosphate [cytosol]

74. Acyl CoA dehydrogenase  6 acetylthiohexanoyl CoA
   6 Acetylthiohexanoyl CoA + FAD + 2 H+ <-> 6 acetylthiohex 2 enoyl CoA + FADH2  (cytosol)

75. 3 hydroxyacyl CoA dehydratase  3 hydroxy 6 acetylthiohexanoyl CoA
   6 acetylthiohex 2 enoyl CoA + H2O <-> 3 Hydroxy 6 acetylthiohexanoyl CoA  (cytosol)
   Genes: WP_056423511.1

76. 3 hydroxyacyl CoA dehydrogenase  3 oxo 6acetylthiohexanoyl CoA
   3 Hydroxy 6 acetylthiohexanoyl CoA + NAD+ -> 3 Oxo 6 acetylthiohexanoyl CoA + H+ + NADH  (cytosol)

77. Acetyl CoA C acyltransferase  3 oxo 6 acetylthiohexanoyl CoA
   3 Oxo 6 acetylthiohexanoyl CoA + CoA -> 4 Acetylthiobutanoyl CoA + Acetyl-CoA  (cytosol)
   Genes: WP_056425533.1

78. Acyl CoA dehydrogenase  4 acetylthiobutanoyl CoA
   4 Acetylthiobutanoyl CoA + FAD + 2 H+ <-> 4 acetylthiobut 2 enoyl CoA + FADH2  (cytosol)

79. 3 hydroxyacyl CoA dehydratase  3 hydroxy 4 acetylthiobutanoyl CoA
   4 acetylthiobut 2 enoyl CoA + H2O <-> 3 Hydroxy 4 acetylthiobutanyl CoA  (cytosol)
   Genes: WP_056423511.1

80. FAO11
   ATP + 8 CoA + 6 FAD + 7 H2O + Hexadecenoate (n-C16:1) + 7 NAD+ -> 8 Acetyl-CoA + AMP + 6 FADH2 + 7 H+ + 7 NADH + Diphosphate  (cytosol)

81. Fatty acid synthase  n C120, EC 2.3.1.85
   Decanoate (n-C10:0) + 3 H+ + Malonyl CoA + 2 NADPH -> CO2 + CoA + Dodecanoate (n-C12:0) + H2O + 2 NADP+  (cytosol)

82. 3 hydroxyacyl CoA dehydrogenase  3 oxo  11Z  octadecenyl CoA
   3 hydroxy 11Z octadecenyl CoA + NAD+ -> 3 oxo 11Z octadecenyl CoA + H+ + NADH  (cytosol)

83. Acetyl CoA C acyltransferase  cis hexadec 9 enoyl CoA
   3 oxo 11Z octadecenyl CoA + CoA -> Acetyl-CoA + Hexadecenoyl-CoA (n-C16:1CoA)  (cytosol)
   Genes: WP_056425533.1

84. 3 hydroxyacyl CoA dehydrogenase  3 oxo  9Z  hexadecenyl CoA
   S 3 hydroxy 9Z hexadecenyl CoA + NAD+ -> 3 oxo 9Z hexadecenyl CoA + H+ + NADH  (cytosol)

85. Acetyl CoA C acyltransferase  cis tetradec 7 enoyl CoA
   3 oxo 9Z hexadecenyl CoA + CoA -> Acetyl-CoA + Tetradecenoyl-CoA (n-C14:1CoA)  (cytosol)
   Genes: WP_056425533.1

86. 3 hydroxyacyl CoA dehydrogenase  3 oxo  7Z  tetradecenyl CoA
   S 3 hydroxy 7Z tetradecenyl CoA + NAD+ -> 3 oxo 7Z tetradecenyl CoA + H+ + NADH  (cytosol)

87. Acetyl CoA C acyltransferase  cis dodedec 5 enoyl CoA  C121d5
   3 oxo 7Z tetradecenyl CoA + CoA -> Acetyl-CoA + Cis dodedec 5 enoyl CoA  (cytosol)
   Genes: WP_056425533.1

88. 3 hydroxyacyl CoA dehydrogenase  3 oxo  5Z  dodedecenyl CoA
   S 3 hydroxy 5Z dodedecenyl CoA + NAD+ -> 3 oxo 5Z dodedecenyl CoA + H+ + NADH  (cytosol)

89. Acetyl CoA C acyltransferase  cis dec 3 enoyl CoA  C101d3
   3 oxo 5Z dodedecenyl CoA + CoA -> Acetyl-CoA + 1-decanoyl-CoA  (cytosol)
   Genes: WP_056425533.1

90. Decenyl coa cis trans isomerization  cis dec 3 enoyl CoA
   1-decanoyl-CoA -> Trans-Dec-2-enoyl-CoA + H+  (cytosol)

91. 3 hydroxyacyl CoA dehydrogenase  3 oxo  9Z  octadecenyl CoA
   S 3 hydroxy 9Z octadecenyl CoA + NAD+ -> 3 oxo 9Z octadecenyl CoA + H+ + NADH  (cytosol)

92. Acetyl CoA C acyltransferase  cis hexadec 7 enoyl CoA
   3 oxo 9Z octadecenyl CoA + CoA -> Acetyl-CoA + Cis hexadec 7 enoyl CoA  (cytosol)
   Genes: WP_056425533.1

93. 3 hydroxyacyl CoA dehydrogenase  3 oxo  7Z  hexadecenyl CoA
   S 3 hydroxy 7Z hexadecenyl CoA + NAD+ -> 3 oxo 7Z hexadecenyl CoA + H+ + NADH  (cytosol)

94. Acetyl CoA C acyltransferase  cis tetradec 5 enoyl CoA
   3 oxo 7Z hexadecenyl CoA + CoA -> Acetyl-CoA + Cis tetradec 5 enoyl CoATetradecenoyl CoA n C141d5CoA  (cytosol)
   Genes: WP_056425533.1

95. 3 hydroxyacyl CoA dehydrogenase  3 oxo  5Z  tetradecenyl CoA
   3-hydroxy-(5Z)-dodecenoyl-CoA + NAD+ -> 3 oxo 5Z tetradecenyl CoA + H+ + NADH  (cytosol)

96. Acetyl CoA C acyltransferase  cis dodedec 3 enoyl CoA  C121d3
   3 oxo 5Z tetradecenyl CoA + CoA -> Acetyl-CoA + Cis dodedec 3 enoyl CoAdodedecenoyl CoA n C121d3CoA  (cytosol)
   Genes: WP_056425533.1

97. Dodecenyl coa cis trans isomerization  cis dodec 3 enoyl CoA
   Cis dodedec 3 enoyl CoAdodedecenoyl CoA n C121d3CoA -> Trans-Dodec-2-enoyl-CoA  (cytosol)

98. 3 hydroxyacyl CoA dehydrogenase  3 oxo  9Z 12Z  octadec dienyl CoA
   S 3 hydroxy 9Z 12Z octadecedienyl CoA + NAD+ -> 3 oxo 9Z 12Z octadec dienyl CoA + H+ + NADH  (cytosol)

99. Acetyl CoA C acyltransferase  cis cis hexadec 7 10 dienoyl CoA
   3 oxo 9Z 12Z octadec dienyl CoA + CoA -> Acetyl-CoA + Cis cis hexadec 7 10 dienoyl CoA  (cytosol)
   Genes: WP_056425533.1

100. 3 hydroxyacyl CoA dehydrogenase  3 oxo  7Z 10Z  hexadec dienyl CoA
   3-hydroxy-(7Z,10Z)-hexadecadienoyl-CoA + NAD+ -> 3-oxo-(7Z,10Z)-hexadecadienoyl-CoA + H+ + NADH  (cytosol)

101. Acetyl CoA C acyltransferase  cis cis tetradec 5 8 dienoyl CoA
   3-oxo-(7Z,10Z)-hexadecadienoyl-CoA + CoA -> Acetyl-CoA + Cis cis tetradec 5 8 dienoyl CoA  (cytosol)
   Genes: WP_056425533.1

102. 3 hydroxyacyl CoA dehydrogenase  3 oxo  5Z 8Z  tetradec dienyl CoA
   S 3 hydroxy 5Z 8Z tetradecedienyl CoA + NAD+ -> 3 oxo 5Z 8Z tetradec dienyl CoA + H+ + NADH  (cytosol)

103. Acetyl CoA C acyltransferase  cis cis dodedec 3 6 dienoyl CoA
   3 oxo 5Z 8Z tetradec dienyl CoA + CoA -> Acetyl-CoA + Cis cis dodedec 3 6 dienoyl CoA  (cytosol)
   Genes: WP_056425533.1

104. Cis trans isomerization  cis trans isomerization  3Z 6Z dodec dienoyl CoA
   Cis cis dodedec 3 6 dienoyl CoA -> Trans cis dodedec 2 6 dienoyl CoA  (cytosol)

105. 3 hydroxyacyl CoA dehydrogenase  3 oxo  6Z  dodedecenyl CoA
   S 3 hydroxy 6Z dodedecenyl CoA + NAD+ -> 3 oxo 6Z dodedecenyl CoA + H+ + NADH  (cytosol)

106. Acetyl CoA C acyltransferase  4 cis decenoyl CoA
   3 oxo 6Z dodedecenyl CoA + CoA -> Acetyl-CoA + 4 cis decenoyl CoA  (cytosol)
   Genes: WP_056425533.1

107. Acyl CoA dehydrogenase  4 cis decenoyl CoA
   4 cis decenoyl CoA + FAD + 2 H+ <-> 2 trans 4 cis decadienoyl CoA + FADH2  (cytosol)

108. PLCD
   H2O + Phosphatidyl 1D myo inositol -> 1,2-Diacyl-sn-glycerol (dihexadecanoyl, n-C16:0) + H+ + 1D-myo-Inositol 1-phosphate  (cytosol)

Subsystem: Fatty Acid Metabolism